One subsystem of HepG2 (SysBioChalmers/EnzymeConstrained_humanModels), a genome-scale metabolic model of an organism or community that the file does not name: 9 reactions and 12 genes.

1. HMR_0709, EC 3.1.2.2, 3.1.2.22
   H2O + palmitoyl-CoA -> CoA + palmitate  (peroxisome)
   Genes: ACOT7 or ACOT2 or PPT1 or BAAT or ACOT4 or ACOT1 or ACOT6 or ENSG00000205794 or PPT2

2. HMR_2172, EC 3.1.2.14, 3.1.2.21
   dodecanoyl-[ACP] + H2O -> [ACP] + lauric acid  (cytosol)
   Genes: OLAH or FASN

3. HMR_2150, EC 2.3.1.85
   [ACP] + acetyl-CoA -> acetyl-[ACP] + CoA  (cytosol)
   Genes: FASN

4. HMR_2151, EC 2.3.1.85, 2.3.1.39
   [ACP] + malonyl-CoA -> CoA + malonyl-[ACP]  (cytosol)
   Genes: MCAT or FASN

5. HMR_2177, EC 3.1.2.14, 2.3.1.85
   H2O + tetradecanoyl-[ACP] -> [ACP] + myristic acid  (cytosol)
   Genes: OLAH or FASN

6. HMR_2182, EC 3.1.2.14, 2.3.1.85
   H2O + hexadecanoyl-[ACP] -> [ACP] + palmitate  (cytosol)
   Genes: OLAH or FASN

7. HMR_2248, EC 3.1.2.14, 2.3.1.85
   H2O + tridecanoyl-[ACP] -> [ACP] + tridecylic acid  (cytosol)
   Genes: OLAH or FASN

8. HMR_2253, EC 3.1.2.14, 2.3.1.85
   H2O + pentadecanoyl-[ACP] -> [ACP] + pentadecylic acid  (cytosol)
   Genes: OLAH or FASN

9. HMR_2258, EC 3.1.2.14, 2.3.1.85
   H2O + heptadecanoyl-[ACP] -> [ACP] + margaric acid  (cytosol)
   Genes: OLAH or FASN

Genes: ACOT7, ACOT2, PPT1, BAAT, ACOT4, ACOT1, ACOT6, ENSG00000205794, PPT2, FASN, MCAT, OLAH

Subsystem: Fatty acid transfer reactions